One subsystem of MAG9 (Sahak212/metabolic_models), a genome-scale metabolic model of an organism or community that the file does not name: 5 reactions and 2 genes.

reaction | equation | compartment | EC | gene rule | PMID
alpha-D-Glucose 1-phosphate 1,6-phosphomutase | Glucose-1-phosphate <-> D-glucose-6-phosphate | cytosol | 5.4.2.2, 2.7.5.1 | contig_64_pilon_pilon_408192_409526 | -
D-Ribose 1,5-phosphomutase | Ribose 1-phosphate <-> ribose-5-phosphate | cytosol | 5.4.2.7, 2.7.5.6 | contig_201_pilon_pilon_936444_935341 or contig_64_pilon_pilon_408192_409526 | -
alpha-D-Hexose 1-phosphate 1,6-phosphomutase | alpha-D-Hexose 1-phosphate <-> alpha-D-Hexose 6-phosphate | cytosol | 5.4.2.2, 2.7.5.1 | contig_64_pilon_pilon_408192_409526 | -
alpha-D-glucose 1,6-phosphomutase | Glucose-1-phosphate <-> beta-D-Glucose 6-phosphate | cytosol | 5.4.2.2, 2.7.5.1 | contig_64_pilon_pilon_408192_409526 | -
D-Ribose 1,5-phosphomutase | Ribose 1-phosphate <-> alpha-D-Ribose 5-phosphate | cytosol | 5.4.2.7, 2.7.5.6 | contig_201_pilon_pilon_936444_935341 or contig_64_pilon_pilon_408192_409526 | -

Subsystem: starch degradation III